Folate Metabolism in Escherichia coli (genome 562.50417)
Subsystem of BiGGr 562_50417, a genome-scale metabolic model of Escherichia coli (genome 562.50417). It holds 7 reactions and 8 genes.
The model file names no subsystems; reactions are grouped by the subsystem or pathway that their identifiers have in BiGG, VMH, KEGG or MetaCyc, so a group may be only a fragment of its pathway.

- (Z)-1,2-ethenediol + H2O + NAD(1-) => glycolate + 2 hydron + NADH(2-) in the cytosol. Glycolaldehyde dehydrogenase (EC 1.2.1.21), encoded by IFLNKPJJ_02408.
- H2O + (6R)-5,10-methenyltetrahydrofolate <=> (6R)-10-formyltetrahydrofolate(2-) + hydron in the cytosol. methenyltetrahydrofolate cyclohydrolase (EC 1.5.1.15, 3.5.4.9), encoded by IFLNKPJJ_03310.
- (6R)-10-formyltetrahydrofolate(2-) + H2O => formate + hydron + (6S)-5,6,7,8-tetrahydrofolate(2-) in the cytosol. formyltetrahydrofolate deformylase (EC 3.5.1.10), encoded by IFLNKPJJ_02559.
- ATP(4-) + formate + (6S)-5,6,7,8-tetrahydrofolate(2-) => (6R)-10-formyltetrahydrofolate(2-) + ADP(3-) + phosphate in the cytosol. formate-tetrahydrofolate ligase (EC 6.3.4.3), no gene assigned.
- glycine + NAD(1-) + (6S)-5,6,7,8-tetrahydrofolate(2-) => CO2 + (6R)-5,10-methylenetetrahydrofolate(2-) + NADH(2-) + ammonium in the cytosol. Glycine Cleavage System (EC 1.4.4.2, 1.8.1.4, 2.1.2.10), encoded by IFLNKPJJ_00957 and IFLNKPJJ_00958 and IFLNKPJJ_03674 and IFLNKPJJ_00956.
- (6R)-5,10-methylenetetrahydrofolate(2-) + NADP(3-) <=> (6R)-5,10-methenyltetrahydrofolate + NADPH(4-) in the cytosol. methylenetetrahydrofolate dehydrogenase (NADP) (EC 1.5.1.5), encoded by IFLNKPJJ_03310.
- H2O + (6R)-5,10-methenyltetrahydrofolate => (6S)-5-formyltetrahydrofolate(2-) + hydron in the cytosol. Aminomethyltransferase (EC 2.1.2.10), encoded by IFLNKPJJ_01313.

Genes: IFLNKPJJ_02559, IFLNKPJJ_00957, IFLNKPJJ_00958, IFLNKPJJ_03674, IFLNKPJJ_00956, IFLNKPJJ_03310, IFLNKPJJ_02408, IFLNKPJJ_01313